A KEGG organism pathway
Organism: Agathobacter rectalis DSM 17629 (Prokaryotes > Bacteria > Clostridia > Agathobacter)
The steps and any description are KEGG's general ones. This genome's genes are matched to them by orthology.

## Reaction sequence 1
(1) Pyruvate => (S)-2-Acetolactate. (S)-2-Acetolactate + CO2 <=> 2 Pyruvate (R00226, EC 2.2.1.6). Catalysed by acetolactate synthase I/II/III large subunit: EUR_22740, EUR_14720; acetolactate synthase I/III small subunit: EUR_22750, EUR_16590.
(2) (S)-2-Acetolactate <=> 3-Hydroxy-3-methyl-2-oxobutanoic acid (R05071, EC 1.1.1.86). Catalysed by ketol-acid reductoisomerase: EUR_16580.
(3) 3-Hydroxy-3-methyl-2-oxobutanoic acid <=> (R)-2,3-Dihydroxy-3-methylbutanoate. (R)-2,3-Dihydroxy-3-methylbutanoate + NADP+ <=> 3-Hydroxy-3-methyl-2-oxobutanoic acid + NADPH + H+ (R04440, EC 1.1.1.86). Catalysed by ketol-acid reductoisomerase: EUR_16580.
- Alternative to steps 2-3: (S)-2-Acetolactate => (R)-2,3-Dihydroxy-3-methylbutanoate. (R)-2,3-Dihydroxy-3-methylbutanoate + NADP+ <=> (S)-2-Acetolactate + NADPH + H+ (R04439, EC 1.1.1.86). Catalysed by ketol-acid reductoisomerase: EUR_16580.
(4) (R)-2,3-Dihydroxy-3-methylbutanoate => 3-Methyl-2-oxobutanoic acid. (R)-2,3-Dihydroxy-3-methylbutanoate <=> 3-Methyl-2-oxobutanoic acid + H2O (R04441, EC 4.2.1.9). Catalysed by dihydroxy-acid dehydratase: EUR_14730.
(5) 3-Methyl-2-oxobutanoic acid => L-Valine. L-Valine + 2-Oxoglutarate <=> 3-Methyl-2-oxobutanoic acid + L-Glutamate (R01214, EC 2.6.1.42). Catalysed by branched-chain amino acid aminotransferase: EUR_27500.
(6) New starting compound: 2-Oxobutanoate => (S)-2-Aceto-2-hydroxybutanoate. Pyruvate + 2-Oxobutanoate <=> (S)-2-Aceto-2-hydroxybutanoate + CO2 (R08648, EC 2.2.1.6). Catalysed by acetolactate synthase I/II/III large subunit: EUR_22740, EUR_14720; acetolactate synthase I/III small subunit: EUR_22750, EUR_16590.
(7) (S)-2-Aceto-2-hydroxybutanoate <=> (R)-3-Hydroxy-3-methyl-2-oxopentanoate (R05069, EC 1.1.1.86). Catalysed by ketol-acid reductoisomerase: EUR_16580.
(8) (R)-3-Hydroxy-3-methyl-2-oxopentanoate <=> (R)-2,3-Dihydroxy-3-methylpentanoate. (R)-2,3-Dihydroxy-3-methylpentanoate + NADP+ <=> (R)-3-Hydroxy-3-methyl-2-oxopentanoate + NADPH + H+ (R05068, EC 1.1.1.86). Catalysed by ketol-acid reductoisomerase: EUR_16580.
(9) (R)-2,3-Dihydroxy-3-methylpentanoate => (S)-3-Methyl-2-oxopentanoic acid. (R)-2,3-Dihydroxy-3-methylpentanoate <=> (S)-3-Methyl-2-oxopentanoic acid + H2O (R05070, EC 4.2.1.9). Catalysed by dihydroxy-acid dehydratase: EUR_14730.
(10) (S)-3-Methyl-2-oxopentanoic acid => L-Isoleucine. L-Isoleucine + 2-Oxoglutarate <=> (S)-3-Methyl-2-oxopentanoic acid + L-Glutamate (R02199, EC 2.6.1.42). Catalysed by branched-chain amino acid aminotransferase: EUR_27500.

## Reaction sequence 2
(1) 3-Methyl-2-oxobutanoic acid + Acetyl-CoA => alpha-Isopropylmalate. alpha-Isopropylmalate + CoA <=> Acetyl-CoA + 3-Methyl-2-oxobutanoic acid + H2O (R01213, EC 2.3.3.13). Catalysed by 2-isopropylmalate synthase: EUR_27920.
(2) alpha-Isopropylmalate <=> (2R,3S)-3-Isopropylmalate. alpha-Isopropylmalate <=> 2-Isopropylmaleate + H2O (R03968, EC 4.2.1.33). Catalysed by 3-isopropylmalate/(R)-2-methylmalate dehydratase large subunit: EUR_16540; 3-isopropylmalate/(R)-2-methylmalate dehydratase small subunit: EUR_16530. Then: (2R,3S)-3-Isopropylmalate <=> 2-Isopropylmaleate + H2O (R04001, EC 4.2.1.33). Catalysed by 3-isopropylmalate/(R)-2-methylmalate dehydratase large subunit: EUR_16540; 3-isopropylmalate/(R)-2-methylmalate dehydratase small subunit: EUR_16530.
(3) (2R,3S)-3-Isopropylmalate => 4-Methyl-2-oxopentanoate. (2R,3S)-3-Isopropylmalate + NAD+ <=> (2S)-2-Isopropyl-3-oxosuccinate + NADH + H+ (R04426, EC 1.1.1.85). Catalysed by 3-isopropylmalate dehydrogenase: EUR_14740. Then: 4-Methyl-2-oxopentanoate + CO2 <=> (2S)-2-Isopropyl-3-oxosuccinate (R01652). Non-enzymatic.

## Reaction sequence 3 (genes listed for only part of it)
(1) Pyruvate => (R)-2-Methylmalate. Reaction R07399. No gene is listed for this step.
(2) (R)-2-Methylmalate => 2-Methylmaleate. (R)-2-Methylmalate <=> 2-Methylmaleate + H2O (R03896, EC 4.2.1.35). Catalysed by 3-isopropylmalate/(R)-2-methylmalate dehydratase large subunit: EUR_16540; 3-isopropylmalate/(R)-2-methylmalate dehydratase small subunit: EUR_16530.
(3) 2-Methylmaleate => D-erythro-3-Methylmalate. 2-Methylmaleate + H2O <=> D-erythro-3-Methylmalate (R03898, EC 4.2.1.35). Catalysed by 3-isopropylmalate/(R)-2-methylmalate dehydratase large subunit: EUR_16540; 3-isopropylmalate/(R)-2-methylmalate dehydratase small subunit: EUR_16530.
(4) D-erythro-3-Methylmalate => 2-Oxobutanoate. 2-Oxobutanoate + CO2 + NADH + H+ <=> D-erythro-3-Methylmalate + NAD+ (R00994, EC 1.1.1.85). Catalysed by 3-isopropylmalate dehydrogenase: EUR_14740.

## Further reactions
- L-Threonine => 2-Oxobutanoate. L-Threonine <=> 2-Oxobutanoate + Ammonia (R00996, EC 4.3.1.19). Catalysed by threonine dehydratase: EUR_09580.
- 3-Methyl-2-oxobutanoic acid <=> L-Valine. L-Valine + Pyruvate <=> 3-Methyl-2-oxobutanoic acid + L-Alanine (R01215, EC 2.6.1.66). Catalysed by alanine-synthesizing transaminase: EUR_23200.
- L-Leucine <=> 4-Methyl-2-oxopentanoate. L-Leucine + 2-Oxoglutarate <=> 4-Methyl-2-oxopentanoate + L-Glutamate (R01090, EC 2.6.1.42). Catalysed by branched-chain amino acid aminotransferase: EUR_27500.

This pathway is Valine, leucine and isoleucine biosynthesis - Agathobacter rectalis DSM 17629.
KEGG pathway ert00290
Class: Metabolism > Amino acid metabolism

## Modules complete in this genome
- Valine/isoleucine biosynthesis, pyruvate => valine / 2-oxobutanoate => isoleucine (M00019)
- Isoleucine biosynthesis, threonine => 2-oxobutanoate => isoleucine (M00570)
- Leucine biosynthesis, 2-oxoisovalerate => 2-oxoisocaproate (M00432)
